C_beijerinckii_791 (DriesClose/Validation-PaRMMoSaHN): mycobacterial sulfolipid biosynthesis
Organism: an organism or community that the file does not name
6 reactions and 3 genes.

reaction | equation | compartment | EC | gene rule | PMID
Dodecanoyl-[acyl-carrier-protein] hydrolase | H2O + Dodecanoyl-ACP => H+ + ACP + ddca | cytosol | 3.1.2.21 | HFBJIN_03300 or HFBJIN_07820 or HFBJIN_24465 | -
fatty-acyl-ACP hydrolase | H2O + Decanoyl-ACP => H+ + ACP + Decanoate | cytosol | 3.1.2.14 | - | -
fatty-acyl-ACP hydrolase | H2O + Myristoyl-ACP => H+ + ACP + Myristic acid | cytosol | 3.1.2.14 | - | -
fatty-acyl-ACP hydrolase | H2O + Octanoyl-ACP => H+ + ACP + octanoate | cytosol | 3.1.2.14 | - | -
fatty-acyl-ACP hydrolase | H2O + Octadecanoyl-ACP => H+ + ACP + ocdca | cytosol | 3.1.2.14 | - | -
RXN-9548 | H2O + Stearoyl-[acyl-carrier protein] => H+ + ACP + ocdca | cytosol | 3.1.2.14 | - | -

Genes: HFBJIN_03300, HFBJIN_07820, HFBJIN_24465